Path2Models BMID000000141658: Zeatin biosynthesis
Organism: Pseudomonas fulva (strain 12-X)
1 reaction and 1 gene.
The model assigns no subsystems; reactions are grouped by the KEGG pathway of their KEGG reaction, so a group may be only a fragment of its pathway. Arrows are two-way because the pipeline did not curate directions.

reaction | equation | compartment | EC | gene rule | PMID
MNXR59223_i: delta2-isopentenyl-diphosphate:tRNA isopentenyltransferase | Dimethylallyl diphosphate + polynucleotide <-> diphosphate(3-) + tRNA containing 6-isopentenyladenosine | intracellular | 2.5.1.75, 2.5.1.8 | Psefu_4107 | -